One subsystem of AGORA2 Escherichia coli P0301867 11, a genome-scale metabolic model of Escherichia coli P0301867 11, version 2.01: 13 reactions and 12 genes.

1. adenylsuccinate lyase, EC 4.3.2.2
   N6-(1,2-Dicarboxyethyl)-AMP ⇌ AMP + Fumarate  (cytosol)
   Genes: ECP030186711_RS06800

2. adenylosuccinate lyase, EC 4.3.2.2
   (S)-2-[5-Amino-1-(5-phospho-D-ribosyl)imidazole-4-carboxamido]succinate ⇌ 5-Amino-1-(5-Phospho-D-ribosyl)imidazole-4-carboxamide + Fumarate  (cytosol)
   Genes: ECP030186711_RS06800

3. Phosphoribosylaminoimidazolecarboxamide Formyltransferase, EC 2.1.2.3
   10-Formyltetrahydrofolate + 5-Amino-1-(5-Phospho-D-ribosyl)imidazole-4-carboxamide ⇌ 5-Formamido-1-(5-phospho-D-ribosyl)imidazole-4-carboxamide + 5,6,7,8-Tetrahydrofolate  (cytosol)
   Genes: 1116072.3.4508_12.peg

4. IMP Cyclohydrolase, EC 2.1.2.3, 3.5.4.10
   H2O + IMP ⇌ 5-Formamido-1-(5-phospho-D-ribosyl)imidazole-4-carboxamide  (cytosol)
   Genes: 1116072.3.4508_12.peg

5. Glutamine Phosphoribosyldiphosphate Amidotransferase, EC 2.4.2.14
   L-glutamine + H2O + 5-Phospho-alpha-D-ribose 1-diphosphate → L-glutamate + Diphosphate + 5-Phospho-beta-D-ribosylamine  (cytosol)
   Genes: 1116072.3.2579.peg

6. phosphoribosylglycinamide synthetase, EC 6.3.4.13
   ATP + Glycine + 5-Phospho-beta-D-ribosylamine → ADP + N1-(5-Phospho-D-ribosyl)glycinamide + H+ + phosphate  (cytosol)
   Genes: 1116072.3.4507.peg

7. phosphoribosylglycinamide formyltransferase, irreversible, EC 2.1.2.2
   10-Formyltetrahydrofolate + N1-(5-Phospho-D-ribosyl)glycinamide → N2-Formyl-N1-(5-phospho-D-ribosyl)glycinamide + H+ + 5,6,7,8-Tetrahydrofolate  (cytosol)
   Genes: 1116072.3.2079_4.peg or 1116072.3.2741_3.peg

8. Phosphoribosylformylglycinamidine Synthase, EC 6.3.5.3
   ATP + N2-Formyl-N1-(5-phospho-D-ribosyl)glycinamide + L-glutamine + H2O → ADP + 2-(Formamido)-N1-(5-phospho-D-ribosyl)acetamidine + L-glutamate + H+ + phosphate  (cytosol)
   Genes: 1116072.3.2805_5_6.peg or 1116072.3.2805_5_6.peg

9. phosphoribosylaminoimidazole synthase, EC 6.3.3.1
   ATP + 2-(Formamido)-N1-(5-phospho-D-ribosyl)acetamidine → ADP + 5-amino-1-(5-phospho-D-ribosyl)imidazole + 2 H+ + phosphate  (cytosol)
   Genes: 1116072.3.2740_8.peg

10. Phosphoribosylaminoimidazole carboxylase, EC 4.1.1.21
   5-amino-1-(5-phospho-D-ribosyl)imidazole + ATP + Bicarbonate → 5-amino-1-(5-phospho-D-ribosyl)imidazole-4-carboxylate + ADP + H+ + phosphate  (cytosol)
   Genes: 1116072.3.652_9.peg

11. phosphoribosylaminoimidazolesuccinocarboxamide synthase, EC 6.3.2.6
   5-amino-1-(5-phospho-D-ribosyl)imidazole-4-carboxylate + L-aspartate + ATP → (S)-2-[5-Amino-1-(5-phospho-D-ribosyl)imidazole-4-carboxamido]succinate + ADP + H+ + phosphate  (cytosol)
   Genes: 1116072.3.2715_10.peg

12. GAR transformylase-T, EC 2.1.2.-
   ATP + Formate + N1-(5-Phospho-D-ribosyl)glycinamide → ADP + N2-Formyl-N1-(5-phospho-D-ribosyl)glycinamide + H+ + phosphate  (cytosol)
   Genes: ECP030186711_RS10540

13. Insosine Kinase, EC 2.7.1.73
   ATP + Inosine → ADP + H+ + IMP  (cytosol)
   Genes: ECP030186711_RS03075

Subsystem: Purine synthesis